UDP-N-acetylmuramoyl-pentapeptide biosynthesis II (lysine-containing) in an organism or community that the file does not name
Subsystem of bin_005 (David-Lee86/min-com-choc), a genome-scale metabolic model of an organism or community that the file does not name. It holds 8 reactions and 8 genes.

1. D-AlanineD-Alanine ligase (ADP-forming)
   2 D-alanine + ATP -> H+ + D-alanyl-D-alanine + phosphate + ADP  (cytosol)

2. UDP-N-acetylmuramoyl-L-alanyl-D-glutamyl-L-lysine:alanyl-D-alanine
   UDP-N-acetyl-α-D-muramoyl-L-alanyl-γ-D-glutamyl-L-lysine + D-alanyl-D-alanine + ATP -> H+ + UDP-N-acetyl-α-D-muramoyl-L-alanyl-γ-D-glutamyl-L-lysyl-D-alanyl-D-alanine + phosphate + ADP  (cytosol)
   Genes: bin_005_contig13_82123_83451_-

3. L-Glutamate racemase
   L-glutamate -> D-glutamate  (cytosol)
   Genes: bin_005_contig30_18199_19077_-

4. UDP-N-acetylmuramoyl-L-alanine:D-glutamate ligase(ADP-forming)
   UDP-N-acetyl-α-D-muramoyl-L-alanine + D-glutamate + ATP -> UDP-N-acetyl-α-D-muramoyl-L-alanyl-D-glutamate + phosphate + ADP + H+  (cytosol)
   Genes: (bin_005_contig35_146145_147236_+) or (bin_005_contig35_145891_146115_+)

5. UDP-N-acetylmuramoyl-L-alanyl-D-glutamate:L-lysine ligase
   UDP-N-acetyl-α-D-muramoyl-L-alanyl-D-glutamate + L-lysine + ATP -> H+ + phosphate + UDP-N-acetyl-α-D-muramoyl-L-alanyl-γ-D-glutamyl-L-lysine + ADP  (cytosol)
   Genes: bin_005_contig21_82684_84156_+

6. Phosphoenolpyruvate:UDP-N-acetyl-D-glucosamine
   UDP-N-acetyl-α-D-glucosamine + phosphoenolpyruvate -> UDP-N-acetyl-α-D-glucosamine-enolpyruvate + phosphate  (cytosol)
   Genes: bin_005_contig13_85242_86558_-

7. UDP-N-acetylmuramate:NADP+ oxidoreductase
   H+ + NADPH + UDP-N-acetyl-α-D-glucosamine-enolpyruvate -> NADP+ + UDP-N-acetyl-α-D-muramate  (cytosol)
   Genes: bin_005_contig35_63494_64372_+

8. UDP-N-acetylmuramate:L-alanine ligase (ADP-forming)
   L-alanine + UDP-N-acetyl-α-D-muramate + ATP -> H+ + UDP-N-acetyl-α-D-muramoyl-L-alanine + phosphate + ADP  (cytosol)
   Genes: bin_005_contig6_109629_110963_+

Genes: bin_005_contig13_82123_83451_-, bin_005_contig21_82684_84156_+, bin_005_contig35_63494_64372_+, bin_005_contig35_146145_147236_+, bin_005_contig35_145891_146115_+, bin_005_contig30_18199_19077_-, bin_005_contig6_109629_110963_+, bin_005_contig13_85242_86558_-